Glycerolipid metabolism in Roseburia intestinalis XB6B4
Subsystem of Path2Models BMID000000142310, a genome-scale metabolic model of Roseburia intestinalis XB6B4. It holds 7 reactions and 11 genes.
The model assigns no subsystems; reactions are grouped by the KEGG pathway of their KEGG reaction, so a group may be only a fragment of its pathway. Arrows are two-way because the pipeline did not curate directions.

reaction | equation | compartment | EC | gene rule | PMID
ATP:(R)-glycerate 3-phosphotransferase | H(+) + 3-phospho-D-glycerate + ADP <-> D-glycerate + ATP | intracellular | 2.7.1.31 | RO1_05860 | -
UDPglucose:1,2-diacylglycerol 3-D-glucosyltransferase | H(+) + UDP + 3-D-Glucosyl-1,2-diacylglycerol <-> UDP-D-glucose(2-) + 1,2-diacyl-sn-glycerol | intracellular | 2.4.1.157 | RO1_38260 | -
acyl-CoA:1-acyl-sn-glycerol-3-phosphate 2-O-acyltransferase | a 1,2-diacylglycerol-3-phosphate + CoA <-> 1-acyl-sn-glycerol 3-phosphate + acyl-CoA | intracellular | 2.3.1.51 | RO1_14330 or RO1_38180 | -
acyl-CoA:sn-glycerol-3-phosphate 1-O-acyltransferase | CoA + 1-acyl-sn-glycerol 3-phosphate <-> acyl-CoA + sn-glycerol 3-phosphate(2-) | intracellular | 2.3.1.15 | RO1_22730 or RO1_23450 or RO1_38250 | -
ATP:glycerol 3-phosphotransferase | H(+) + sn-glycerol 3-phosphate(2-) + ADP <-> ATP + alditol | intracellular | 2.7.1.30 | RO1_00770 | -
sn-glycerol-3-phosphate phosphohydrolase | H2O + sn-glycerol 3-phosphate(2-) <-> alditol + phosphate | intracellular | 3.1.3.21 | RO1_00770 | -
Digalactosyl-diacylglycerol galactohydrolase | 3-[alpha-D-galactosyl-(1->6)-beta-D-galactosyl]-1,2-diacyl-sn-glycerol + H2O <-> D-galactopyranose + 1,2-diacyl-3-beta-D-galactosyl-sn-glycerol | intracellular | 3.2.1.22 | RO1_10650 or RO1_18030 or RO1_31280 | -

Genes: RO1_05860, RO1_38260, RO1_14330, RO1_38180, RO1_22730, RO1_23450, RO1_38250, RO1_00770, RO1_10650, RO1_18030, RO1_31280